One subsystem of kl2_transposed_filled_constrained (YahyaFarooqi/AntiGEM), a genome-scale metabolic model of Bacillus subtilis subsp. subtilis str. 168: 7 reactions and 6 genes.
The model file names no subsystems; reactions are grouped by the subsystem or pathway that their identifiers have in BiGG, VMH, KEGG or MetaCyc, so a group may be only a fragment of its pathway.

1. Cytosine 5 methyltransferase, EC 2.1.1.37
   5-Methylcytosine + S-Adenosyl-L-homocysteine + H+ => S-Adenosyl-L-methionine + Cytosine  (cytosol)
   Genes: mtbP
   MetaNetX MNXR97062

2. Homoserine O-succinyltransferase, EC 2.3.1.46
   L-Homoserine + Succinyl-CoA => Coenzyme A + O-Succinyl-L-homoserine  (cytosol)
   Genes: metAA
   Rhea 22010, 22011; KEGG R01777; MetaNetX MNXR100741

3. O succinylhomoserine lyase  H2S, EC 2.5.1.48, 2.5.1.-
   Hydrogen sulfide + O-Succinyl-L-homoserine => L-Homocysteine + Succinate  (cytosol)
   Genes: metI
   Rhea 27826, 27827; KEGG R01288; MetaNetX MNXR104382

4. Cystathionine beta synthase, EC 4.2.1.22
   L-Homocysteine + L-Serine => L-Cystathionine + H2O  (cytosol)
   Genes: mccA
   Rhea 10113, 10115; KEGG R01290; MetaNetX MNXR97019

5. Cystathionine g lyase, EC 4.4.1.1
   L-Cystathionine + H2O => 2-Oxobutanoate + L-Cysteine + Ammonium  (cytosol)
   Genes: mccB
   Rhea 14008, 14006; KEGG R01001; MetaNetX MNXR97012

6. Methionine synthase, EC 2.1.1.13
   5-Methyltetrahydrofolate + L-Homocysteine => H+ + L-Methionine + 5,6,7,8-Tetrahydrofolate  (cytosol)
   Genes: metE
   Rhea 11173, 11175; KEGG R00946; MetaNetX MNXR101481

7. O succinylhomoserine lyase  elimination   reversible, EC 4.2.99.9, 2.5.1.48
   H2O + O-Succinyl-L-homoserine => 2-Oxobutanoate + H+ + Ammonium + Succinate  (cytosol)
   Genes: metI
   KEGG R00999; MetaNetX MNXR104384

Genes: mccB, mccA, mtbP, metAA, metE, metI

Subsystem: Methionine Metabolism